# Cardiolipin Biosynthesis CL(i-16:0/i-16:0/i-21:0/23:0) (PW467868)

Organism: Homo sapiens
Category: Metabolic

## Description
Cardiolipin (CL) is an important component of the inner mitochondrial membrane where it constitutes about 20% of the total lipid composition. It is essential for the optimal function of numerous enzymes that are involved in mitochondrial energy metabolism (Wikipedia). Cardiolipin biosynthesis occurs mainly in the mitochondria, but there also exists an alternative synthesis route for CDP-diacylglycerol that takes place in the endoplasmic reticulum. This second route may supplement this pathway. All membrane-localized enzymes are coloured dark green in the image. First, dihydroxyacetone phosphate (or glycerone phosphate) from glycolysis is used by the cytosolic enzyme glycerol-3-phosphate dehydrogenase [NAD(+)] to synthesize sn-glycerol 3-phosphate. Second, the mitochondrial outer membrane enzyme glycerol-3-phosphate acyltransferase esterifies an acyl-group to the sn-1 position of sn-glycerol 3-phosphate to form 1-acyl-sn-glycerol 3-phosphate (lysophosphatidic acid or LPA). Third, the enzyme 1-acyl-sn-glycerol-3-phosphate acyltransferase converts LPA into phosphatidic acid (PA or 1,2-diacyl-sn-glycerol 3-phosphate) by esterifying an acyl-group to the sn-2 position of the glycerol backbone. PA is then transferred to the inner mitochondrial membrane to continue cardiolipin synthesis. Fourth, magnesium-dependent phosphatidate cytidylyltransferase catalyzes the conversion of PA into CDP-diacylglycerol. Fifth, CDP-diacylglycerol--glycerol-3-phosphate 3-phosphatidyltransferase synthesizes phosphatidylglycerophosphate (PGP). Sixth, phosphatidylglycerophosphatase and protein-tyrosine phosphatase dephosphorylates PGP to form phosphatidylglycerol (PG). Last, cardiolipin synthase catalyzes the synthesis of cardiolipin by transferring a phosphatidyl group from a second CDP-diacylglycerol to PG. It requires a divalent metal cation cofactor.

## Proteins
Glycerol-3-phosphate dehydrogenase [NAD(+)], cytoplasmic (GPD1, P21695); 1-Acyl-sn-glycerol-3-phosphate acyltransferase epsilon (AGPAT5, Q9NUQ2); Phosphatidate cytidylyltransferase 2 (CDS2, O95674); CDP-diacylglycerol--glycerol-3-phosphate 3-phosphatidyltransferase, mitochondrial (PGS1, Q32NB8); Phosphatidylglycerophosphatase and protein-tyrosine phosphatase 1 (PTPMT1, Q8WUK0); Cardiolipin synthase (CRLS1, Q9UJA2); Glycerol-3-phosphate acyltransferase

## Genes in the diagram
GPAM

## Metabolites
CDP-DG(i-16:0/i-16:0); Coenzyme A; Cytidine monophosphate; Cytidine triphosphate; Dihydroxyacetone phosphate; Glycerol 3-phosphate; Hydrogen Ion; Isohexadecanoyl-CoA; NAD; NADH; PG(16:0/16:0); Phosphate; Pyrophosphate; Water

## Reactions among these elements
1. Dihydroxyacetone phosphate + NADH => Glycerol 3-phosphate + NAD; catalyst: Glycerol-3-phosphate dehydrogenase [NAD(+)], cytoplasmic (GPD1)

## References
PMID 16678169, PMID 21173190, PMID 22409430, PMID 16460752